Plant polysaccharide degradation in Escherichia coli O157 H7 str EC4045
Subsystem of AGORA2 Escherichia coli O157 H7 str EC4045, a genome-scale metabolic model of Escherichia coli O157 H7 str EC4045, version 2.01. It holds 3 reactions and 1 gene.

reaction | equation | compartment | EC | gene rule | PMID
GALS3: a-galactosidase (melibiose) | H2O + Melibiose → D-Galactose + D-glucose | cytosol | 3.2.1.22 | ECH7EC4045_RS14280 | -
STYSGH: a-galactosidase (stachyose) | H2O + Stachyose ⇌ D-Galactose + Raffinose | cytosol | 3.2.1.22 | ECH7EC4045_RS14280 | -
RAFGH: Raffinose galactohydrolase | H2O + Raffinose → D-Galactose + Sucrose | cytosol | 3.2.1.22 | ECH7EC4045_RS14280 | -